n-Phenylalkanoic acid degradation in Streptococcus pyogenes M1 GAS
Subsystem of Streptococcus_pyogenes_M1_GAS_SEED_model (yw595/SEED), a genome-scale metabolic model of Streptococcus pyogenes M1 GAS. It holds 8 reactions and 4 genes.
The model file names no subsystems; reactions are grouped by the subsystem or pathway that their identifiers have in BiGG, VMH, KEGG or MetaCyc, so a group may be only a fragment of its pathway.

reaction | equation | compartment | EC | gene rule | PMID
rxn00947: Palmitate:CoA ligase (AMP-forming) | ATP + CoA + H+ + Palmitate => PPi + AMP + Palmitoyl-CoA | cytosol | 6.2.1.3 | peg.377 | -
rxn02804: myristoyl-CoA:acetylCoA C-myristoyltransferase | Acetyl-CoA + Myristoyl-CoA <=> CoA + 3-Oxopalmitoyl-CoA | cytosol | 2.3.1.16 | (peg.102) or (peg.1261) or (peg.376) | -
rxn03248: Hexanoyl-CoA:acetyl-CoA C-acyltransferase | Acetyl-CoA + Hexanoyl-CoA <=> CoA + 3-Oxooctanoyl-CoA | cytosol | 2.3.1.16 | (peg.102) or (peg.1261) or (peg.376) | -
rxn00874: Acetyl-CoA:acetyl-CoA C-acetyltransferase | Acetyl-CoA + Butyryl-CoA <=> CoA + 3-Oxohexanoyl-CoA | cytosol | 2.3.1.9 | (peg.102) or (peg.1261) or (peg.376) | -
rxn03243: Decanoyl-CoA:acetyl-CoA C-acyltransferase | Acetyl-CoA + Decanoyl-CoA <=> CoA + 3-Oxododecanoyl-CoA | cytosol | 2.3.1.16 | (peg.102) or (peg.1261) or (peg.376) | -
rxn06510: Lauroyl-CoA:acetyl-CoA C-acyltransferase | Acetyl-CoA + Lauroyl-CoA <=> CoA + 3-Oxotetradecanoyl-CoA | cytosol | 2.3.1.16 | (peg.102) or (peg.1261) or (peg.376) | -
rxn00178: Acetyl-CoA:acetyl-CoA C-acetyltransferase | 2 Acetyl-CoA <=> CoA + Acetoacetyl-CoA | cytosol | 2.3.1.9 | (peg.102) or (peg.1261) or (peg.376) | -
rxn02680: Octanoyl-CoA:acetyl-CoA C-acyltransferase | Acetyl-CoA + Octanoyl-CoA <=> CoA + 3-Oxodecanoyl-CoA | cytosol | 2.3.1.16 | (peg.102) or (peg.1261) or (peg.376) | -

Genes: peg.377, peg.102, peg.1261, peg.376